One subsystem of SRR9220790.asm1 (Gibbons-Lab/2021_microbiome_course_data), a genome-scale metabolic model of an organism or community that the file does not name: 5 reactions and 11 genes.
The model file names no subsystems; reactions are grouped by the subsystem or pathway that their identifiers have in BiGG, VMH, KEGG or MetaCyc, so a group may be only a fragment of its pathway.

1. 2-dehydro-3-deoxy-phosphogluconate aldolase, EC 4.1.3.16, 4.1.3.42
   4 Hydroxy 2 oxoglutarate <=> Glyoxylate + Pyruvate  (cytosol)
   Genes: k141_104_159 or k141_220_16
   Rhea 18169, 18170; KEGG R00470; MetaNetX MNXR97219

2. Glyoxylate oxidase
   Glyoxylate + H2O + NAD+ => 2 H+ + NADH + Oxalate  (cytosol)
   Genes: k141_241_51
   MetaNetX MNXR100304

3. Glycolate oxidase, EC 1.1.3.15
   Glycolate + O2 => Glyoxylate + Hydrogen peroxide  (cytosol)
   Genes: k141_34_46 or (k141_34_44 and k141_34_45) or (k141_34_44 and k141_34_45 and k141_34_46)
   Rhea 25311, 25312; KEGG R00475; MetaNetX MNXR100338

4. (3R)-3-Hydroxybutanoyl-CoA hydro-lyase, EC 4.2.1.55
   (R)-3-Hydroxybutyryl-CoA <=> Crotonoyl-CoA + H2O  (cytosol)
   Genes: k141_273_33 or k141_273_34 or k141_273_75
   MetaNetX MNXR94890

5. Tartronate semialdehyde reductase (NADP)
   2-Hydroxy-3-oxopropanoate + H+ + NADPH => (R)-Glycerate + NADP+  (cytosol)
   Genes: k141_228_5 or k141_74_27

Subsystem: Glyoxylate and dicarboxylate metabolism